One subsystem of AGORA2 Staphylococcus aureus subsp aureus M876, a genome-scale metabolic model of Staphylococcus aureus subsp aureus M876, version 2.01: 160 reactions and 21 genes (part 2 of 2).

82. isotetradecanoyl-CDPdiacylglycerolsn-glycerol-3-phosphate 3-phosphatidyltransferase, EC 2.7.8.5
   CDP-1,2-diisotetradecanoylglycerol (12-methyl-tridecanoyl, iso-C14) + Glycerol 3-phosphate -> CMP + H+ + Phosphatidylglycerophosphate (12-methyltridecanoyl, iso-C14)  (cytosol)
   Genes: SAEG_RS12680
   MetaNetX MNXR28718

83. isopentadecanoyl-glycerol-3-phosphate O-acyltransferase, EC 2.3.1.15
   Glycerol 3-phosphate + H+ + fa3coa,Iso-C15:0 CoA Isopentadecanoyl-CoA -> 1-isopentadecanoyl-sn-glycerol 3-phosphate (13-methyl-tetradecanoyl, iso-C15) + CoA  (cytosol)
   Genes: SAEG_RS13060 and SAEG_RS12410
   MetaNetX MNXR28665

84. isopentadecanoyl-1-acylglycerol-3-phosphate O-acyltransferase, EC 2.3.1.51
   1-isopentadecanoyl-sn-glycerol 3-phosphate (13-methyl-tetradecanoyl, iso-C15) + fa3coa,Iso-C15:0 CoA Isopentadecanoyl-CoA -> CoA + H+ + 1,2-diisopentadecanoyl-sn-glycerol 3-phosphate (13-methyl-tetradecanoyl, iso-C15)  (cytosol)
   Genes: SAEG_RS15155
   MetaNetX MNXR28674

85. isopentadecanoyl-phosphatidate cytidylyltransferase, EC 2.7.7.41
   CTP + H+ + 1,2-diisopentadecanoyl-sn-glycerol 3-phosphate (13-methyl-tetradecanoyl, iso-C15) -> CDP-1,2-diisopentadecanoylglycerol (13-methyl-tetradecanoyl, iso-C15) + Diphosphate  (cytosol)
   Genes: SAEG_RS12570
   MetaNetX MNXR80504

86. isopentadecanoyl-CDPdiacylglycerolsn-glycerol-3-phosphate 3-phosphatidyltransferase, EC 2.7.8.5
   CDP-1,2-diisopentadecanoylglycerol (13-methyl-tetradecanoyl, iso-C15) + Glycerol 3-phosphate -> CMP + H+ + Phosphatidylglycerophosphate (13-methyltetradecanoyl, iso-C15)  (cytosol)
   Genes: SAEG_RS12680
   MetaNetX MNXR28719

87. isohexadecanoyl-glycerol-3-phosphate O-acyltransferase, EC 2.3.1.15
   Glycerol 3-phosphate + H+ + fa6coa,Iso-C16:0 CoA Isohexadecanoyl-CoA -> 1-isohexadecanoyl-sn-glycerol 3-phosphate (14-methyl-pentadecanoyl, iso-C16) + CoA  (cytosol)
   Genes: SAEG_RS12410 and SAEG_RS13060
   MetaNetX MNXR28667

88. isohexadecanoyl-1-acylglycerol-3-phosphate O-acyltransferase, EC 2.3.1.51
   1-isohexadecanoyl-sn-glycerol 3-phosphate (14-methyl-pentadecanoyl, iso-C16) + fa6coa,Iso-C16:0 CoA Isohexadecanoyl-CoA -> CoA + H+ + 1,2-diisohexadecanoyl-sn-glycerol 3-phosphate (14-methyl-pentadecanoyl, iso-C16)  (cytosol)
   Genes: SAEG_RS15155
   MetaNetX MNXR28676

89. isohexadecanoyl-phosphatidate cytidylyltransferase, EC 2.7.7.41
   CTP + H+ + 1,2-diisohexadecanoyl-sn-glycerol 3-phosphate (14-methyl-pentadecanoyl, iso-C16) -> CDP-1,2-diisohexadecanoylglycerol (14-methyl-pentadecanoyl, iso-C16) + Diphosphate  (cytosol)
   Genes: SAEG_RS12570
   MetaNetX MNXR80506

90. isohexadecanoyl-CDPdiacylglycerolsn-glycerol-3-phosphate 3-phosphatidyltransferase, EC 2.7.8.5
   CDP-1,2-diisohexadecanoylglycerol (14-methyl-pentadecanoyl, iso-C16) + Glycerol 3-phosphate -> CMP + H+ + Phosphatidylglycerophosphate (14-methylpentadecanoyl, iso-C16)  (cytosol)
   Genes: SAEG_RS12680
   MetaNetX MNXR28721

91. isoheptadecanoyl-glycerol-3-phosphate O-acyltransferase, EC 2.3.1.15
   Glycerol 3-phosphate + fa11coa, Iso-C17:0 CoA Isoheptadecanoyl-CoA -> 1-isoheptadecanoyl-sn-glycerol 3-phosphate (15-methyl-hexadecanoyl, iso-C17) + CoA  (cytosol)
   Genes: SAEG_RS12410 and SAEG_RS13060
   MetaNetX MNXR28662

92. isoheptadecanoyl-1-acylglycerol-3-phosphate O-acyltransferase, EC 2.3.1.51
   1-isoheptadecanoyl-sn-glycerol 3-phosphate (15-methyl-hexadecanoyl, iso-C17) + fa11coa, Iso-C17:0 CoA Isoheptadecanoyl-CoA -> CoA + 1,2-diisoheptadecanoyl-sn-glycerol 3-phosphate (15-methyl-hexadecanoyl, iso-C17)  (cytosol)
   Genes: SAEG_RS15155
   MetaNetX MNXR28672

93. isoheptadecanoyl-phosphatidate cytidylyltransferase, EC 2.7.7.41
   CTP + H+ + 1,2-diisoheptadecanoyl-sn-glycerol 3-phosphate (15-methyl-hexadecanoyl, iso-C17) -> CDP-1,2-diisoheptadecanoylglycerol (15-methyl-hexadecanoyl, iso-C17) + Diphosphate  (cytosol)
   Genes: SAEG_RS12570
   MetaNetX MNXR80501

94. isoheptadecanoyl-CDPdiacylglycerolsn-glycerol-3-phosphate 3-phosphatidyltransferase, EC 2.7.8.5
   CDP-1,2-diisoheptadecanoylglycerol (15-methyl-hexadecanoyl, iso-C17) + Glycerol 3-phosphate -> CMP + H+ + Phosphatidylglycerophosphate (15-methyl-hexadecanoyl, iso-C17)  (cytosol)
   Genes: SAEG_RS12680
   MetaNetX MNXR28716

95. isoheptadecanoyl-Phosphatidylglycerophosphate phosphohydrolase, EC 3.1.3.27
   H2O + Phosphatidylglycerophosphate (15-methyl-hexadecanoyl, iso-C17) -> Phosphatidylglycerol (15-methyl-hexadecanoyl, iso-C17) + phosphate  (cytosol)
   MetaNetX MNXR28722

96. isoheptadecanoyl-CDPdiacylglycerol-serine O-phosphatidyltransferase, EC 2.7.8.8
   CDP-1,2-diisoheptadecanoylglycerol (15-methyl-hexadecanoyl, iso-C17) + L-serine -> CMP + H+ + Phosphatidylserine (15-methyl-hexadecanoyl, iso-C17)  (cytosol)
   MetaNetX MNXR28683

97. isoheptadecanoyl-phosphatidylserine decarboxylase, EC 4.1.1.65
   H+ + Phosphatidylserine (15-methyl-hexadecanoyl, iso-C17) -> CO2 + Phosphatidylethanolamine (15-methyl-hexadecanoyl, iso-C17)  (cytosol)
   MetaNetX MNXR28689

98. isoheptadecanoyl-phosphatidic acid phosphatase, EC 3.1.3.4
   H2O + 1,2-diisoheptadecanoyl-sn-glycerol 3-phosphate (15-methyl-hexadecanoyl, iso-C17) -> 1,2-Diisoheptadecanoyl-sn-glycerol + phosphate  (cytosol)
   MetaNetX MNXR28695

99. isoheptadecanoyl-Diacylglycerol kinase, EC 2.7.1.107
   1,2-Diisoheptadecanoyl-sn-glycerol + ATP -> ADP + H+ + 1,2-diisoheptadecanoyl-sn-glycerol 3-phosphate (15-methyl-hexadecanoyl, iso-C17)  (cytosol)
   Genes: SAEG_RS14445
   MetaNetX MNXR28710

100. glycerol-3-phosphate cytidylyltransferase, EC 2.7.7.39
   CTP + Glycerol 3-phosphate + H+ -> CDPglycerol + Diphosphate  (cytosol)
   Genes: SAEG_RS09860
   MetaNetX MNXR99874

101. Glycerol-3-Phosphate Dehydrogenase (NAD), EC 1.1.1.94
   Glycerol 3-phosphate + NAD+ <-> Dihydroxyacetone phosphate + H+ + NADH  (cytosol)
   Genes: SAEG_RS13640
   MetaNetX MNXR2438

102. Alkaline Phosphatase, EC 3.1.3.1
   Dihydroxyacetone phosphate + H2O -> glycerone + phosphate  (cytosol)
   Genes: SAEG_RS06725
   MetaNetX MNXR662

103. glycerol-3-phosphate dehydrogenase (NADP), EC 1.1.1.94
   Glycerol 3-phosphate + NADP+ -> Dihydroxyacetone phosphate + H+ + NADPH  (cytosol)
   Genes: SAEG_RS13640
   Rhea 11099; KEGG R00844; MetaNetX MNXR99877

104. glycerol-3-phosphate dehydrogenase (ubiquinone-8), EC 1.1.99.5
   Glycerol 3-phosphate + Ubiquinone-8 -> Dihydroxyacetone phosphate + Ubiquinol-8  (cytosol)
   Genes: SAEG_RS12765
   MetaNetX MNXR69074

105. glycerol-3-phosphate dehydrogenase (menaquinone-8), EC 1.1.99.5
   Glycerol 3-phosphate + Menaquinone 8 -> Dihydroxyacetone phosphate + Menaquinol 8  (cytosol)
   Genes: SAEG_RS12765
   MetaNetX MNXR26706

106. glycerol-3-phosphate dehydrogenase (demethylmenaquinone-8), EC 1.1.99.5
   2-Demethylmenaquinone 8 + Glycerol 3-phosphate -> 2-Demethylmenaquinol 8 + Dihydroxyacetone phosphate  (cytosol)
   Genes: SAEG_RS12765
   MetaNetX MNXR69075

107. glycerol 3 phosphate dehydrogenase FAD irreversible
   FAD + Glycerol 3-phosphate -> Dihydroxyacetone phosphate + FADH2  (cytosol)
   Genes: SAEG_RS12765

108. Phosphatidylserine syntase (n-C18:0), EC 2.7.8.8
   CDP-1,2-dioctadecanoylglycerol + L-serine -> CMP + H+ + phosphatidylserine (dioctadecanoyl, n-C18:0)  (cytosol)
   MetaNetX MNXR69817

109. Phosphatidylserine decarboxylase (n-C18:0), EC 4.1.1.65
   H+ + phosphatidylserine (dioctadecanoyl, n-C18:0) -> CO2 + phosphatidylethanolamine (dioctadecanoyl, n-C18:0)  (cytosol)
   MetaNetX MNXR69806

110. anteisopentadecanoyl-UDP-glucosyltransferase (monoglucosyl)
   1,2-Dianteisopentadecanoyl-sn-glycerol + UDPglucose <-> H+ + Monoglucosyl-1,2 dianteisopentadecanoylglycerol + UDP  (cytosol)
   Genes: SAEG_RS11375
   MetaNetX MNXR80532

111. anteisopentadecanoyl-UDP-glucosyltransferase (diglucosyl)
   Monoglucosyl-1,2 dianteisopentadecanoylglycerol + UDPglucose <-> Diglucosyl-1,2 dianteisopentadecanoylglycerol + H+ + UDP  (cytosol)
   Genes: SAEG_RS11375
   MetaNetX MNXR80523

112. 6-carboxyhexanoate-CoA ligase, EC 6.2.1.14
   ATP + CoA + Pimelate -> AMP + Pimeloyl-CoA + Diphosphate  (cytosol)
   MetaNetX MNXR1141

113. diacylglycerol kinase (n-C12:0), EC 2.7.1.107
   1,2-Diacyl-sn-glycerol (didodecanoyl, n-C12:0) + ATP -> ADP + H+ + 1,2-didodecanoyl-sn-glycerol 3-phosphate  (cytosol)
   Genes: SAEG_RS14445
   MetaNetX MNXR94179

114. diacylglycerol kinase (n-C14:0), EC 2.7.1.107
   1,2-Diacyl-sn-glycerol (ditetradecanoyl, n-C14:0) + ATP -> ADP + H+ + 1,2-ditetradecanoyl-sn-glycerol 3-phosphate  (cytosol)
   Genes: SAEG_RS14445
   MetaNetX MNXR94180

115. diacylglycerol kinase (n-C14:1), EC 2.7.1.107
   1,2-Diacyl-sn-glycerol (ditetradec-7-enoyl, n-C14:1) + ATP -> ADP + H+ + 1,2-ditetradec-7-enoyl-sn-glycerol 3-phosphate  (cytosol)
   Genes: SAEG_RS14445
   MetaNetX MNXR94181

116. diacylglycerol kinase (n-C16:0), EC 2.7.1.107
   1,2-Diacyl-sn-glycerol (dihexadecanoyl, n-C16:0) + ATP -> ADP + H+ + 1,2-dihexadecanoyl-sn-glycerol 3-phosphate  (cytosol)
   Genes: SAEG_RS14445
   MetaNetX MNXR82117

117. diacylglycerol kinase (n-C16:1), EC 2.7.1.107
   1,2-Diacyl-sn-glycerol (dihexadec-9-enoyl, n-C16:1) + ATP -> ADP + H+ + 1,2-dihexadec-9-enoyl-sn-glycerol 3-phosphate  (cytosol)
   Genes: SAEG_RS14445
   MetaNetX MNXR94182

118. diacylglycerol kinase (n-C18:1), EC 2.7.1.107
   1,2-Diacyl-sn-glycerol (dioctadec-11-enoyl, n-C18:1) + ATP -> ADP + H+ + 1,2-dioctadec-11-enoyl-sn-glycerol 3-phosphate  (cytosol)
   Genes: SAEG_RS14445
   MetaNetX MNXR94184

119. Glycerophosphodiester Phosphodiesterase (Glycerophosphocholine), EC 3.1.4.2, 3.1.4.46
   sn-Glycero-3-phosphocholine + H2O -> Choline + Glycerol 3-phosphate + H+  (cytosol)
   Genes: (SAEG_RS11880 or SAEG_RS15125) or (SAEG_RS07940 or SAEG_RS11085)
   Rhea 16064; KEGG R01030; MetaNetX MNXR100410

120. anteisopentadecanoyl-Diacylglycerol kinase, EC 2.7.1.107
   1,2-Dianteisopentadecanoyl-sn-glycerol + ATP -> ADP + H+ + 1,2-dianteisopentadecanoyl-sn-glycerol 3-phosphate (12-methyl-tetradecanoyl, anteiso-C15)  (cytosol)
   Genes: SAEG_RS14445
   MetaNetX MNXR28714

121. isohexadecanoyl-Diacylglycerol kinase, EC 2.7.1.107
   1,2-Diisohexadecanoyl-sn-glycerol + ATP -> ADP + H+ + 1,2-diisohexadecanoyl-sn-glycerol 3-phosphate (14-methyl-pentadecanoyl, iso-C16)  (cytosol)
   Genes: SAEG_RS14445
   MetaNetX MNXR28715

122. isopentadecanoyl-Diacylglycerol kinase, EC 2.7.1.107
   1,2-Diisopentadecanoyl-sn-glycerol + ATP -> ADP + H+ + 1,2-diisopentadecanoyl-sn-glycerol 3-phosphate (13-methyl-tetradecanoyl, iso-C15)  (cytosol)
   Genes: SAEG_RS14445
   MetaNetX MNXR28713

123. isotetradecanoyl-Diacylglycerol kinase, EC 2.7.1.107
   1,2-Diisotetradecanoyl-sn-glycerol + ATP -> ADP + H+ + 1,2-diisotetradecanoyl-sn-glycerol 3-phosphate (12-methyl-tridecanoyl, iso-C14)  (cytosol)
   Genes: SAEG_RS14445
   MetaNetX MNXR28712

124. Lysophospholipase L1 (2-acylglycerophosphoethanolamine, n-C12:0), EC 3.1.1.5
   1-Acyl-sn-glycero-3-phosphoethanolamine (n-C12:0) + H2O -> laurate + sn-Glycero-3-phosphoethanolamine + H+  (cytosol)
   Genes: SAEG_RS15330 or SAEG_RS12770
   MetaNetX MNXR94194

125. Glycerophosphodiester phosphodiesterase (Glycerophosphoethanolamine), EC 3.1.4.46
   sn-Glycero-3-phosphoethanolamine + H2O -> Ethanolamine + Glycerol 3-phosphate + H+  (cytosol)
   Genes: (SAEG_RS15125 or SAEG_RS11880) or (SAEG_RS07940 or SAEG_RS11085)
   MetaNetX MNXR2803

126. Lysophospholipase L1 (2-acylglycerophosphoethanolamine, n-C14:0), EC 3.1.1.5
   1-Acyl-sn-glycero-3-phosphoethanolamine (n-C14:0) + H2O -> sn-Glycero-3-phosphoethanolamine + H+ + tetradecanoate (n-C14:0)  (cytosol)
   Genes: SAEG_RS15330 or SAEG_RS12770
   MetaNetX MNXR3277

127. Lysophospholipase L1 (2-acylglycerophosphoethanolamine, n-C14:1), EC 3.1.1.5
   1-Acyl-sn-glycero-3-phosphoethanolamine (n-C14:1) + H2O -> sn-Glycero-3-phosphoethanolamine + H+ + tetradecenoate (n-C14:1)  (cytosol)
   Genes: SAEG_RS15330 or SAEG_RS12770
   MetaNetX MNXR94195

128. Lysophospholipase L1 (2-acylglycerophosphoethanolamine, n-C16:0), EC 3.1.1.5
   1-Acyl-sn-glycero-3-phosphoethanolamine (n-C16:0) + H2O -> sn-Glycero-3-phosphoethanolamine + H+ + Hexadecanoate (n-C16:0)  (cytosol)
   Genes: SAEG_RS12770 or SAEG_RS15330
   MetaNetX MNXR3279

129. Lysophospholipase L1 (2-acylglycerophosphoethanolamine, n-C16:1), EC 3.1.1.5
   1-Acyl-sn-glycero-3-phosphoethanolamine (n-C16:1) + H2O -> sn-Glycero-3-phosphoethanolamine + H+ + Hexadecenoate (n-C16:1)  (cytosol)
   Genes: SAEG_RS15330 or SAEG_RS12770
   MetaNetX MNXR94196

130. Lysophospholipase L1 (2-acylglycerophosphoethanolamine, n-C18:0), EC 3.1.1.5
   1-Acyl-sn-glycero-3-phosphoethanolamine (n-C18:0) + H2O -> sn-Glycero-3-phosphoethanolamine + H+ + octadecanoate (n-C18:0)  (cytosol)
   Genes: SAEG_RS12770 or SAEG_RS15330
   MetaNetX MNXR80382

131. Lysophospholipase L1 (2-acylglycerophosphoethanolamine, n-C18:1), EC 3.1.1.5
   1-Acyl-sn-glycero-3-phosphoethanolamine (n-C18:1) + H2O -> sn-Glycero-3-phosphoethanolamine + H+ + octadecenoate (n-C18:1)  (cytosol)
   Genes: SAEG_RS15330 or SAEG_RS12770
   MetaNetX MNXR80383

132. Lysophospholipase L1 (2-acylglycerophosphoglycerol, n-C12:0), EC 3.1.1.5
   1-Acyl-sn-glycero-3-phosphoglycerol (n-C12:0) + H2O -> laurate + Glycerophosphoglycerol + H+  (cytosol)
   Genes: SAEG_RS12770 or SAEG_RS15330
   MetaNetX MNXR94197

133. Glycerophosphodiester phosphodiesterase (Glycerophosphoglycerol), EC 3.1.4.46
   Glycerophosphoglycerol + H2O -> Glycerol 3-phosphate + Glycerol + H+  (cytosol)
   Genes: (SAEG_RS11880 or SAEG_RS15125) or (SAEG_RS11085 or SAEG_RS07940)
   MetaNetX MNXR69183

134. Lysophospholipase L1 (2-acylglycerophosphoglycerol, n-C14:0), EC 3.1.1.5
   1-Acyl-sn-glycero-3-phosphoglycerol (n-C14:0) + H2O -> Glycerophosphoglycerol + H+ + tetradecanoate (n-C14:0)  (cytosol)
   Genes: SAEG_RS12770 or SAEG_RS15330
   MetaNetX MNXR94198

135. Lysophospholipase L1 (2-acylglycerophosphoglycerol, n-C14:1), EC 3.1.1.5
   1-Acyl-sn-glycero-3-phosphoglycerol (n-C14:1) + H2O -> Glycerophosphoglycerol + H+ + tetradecenoate (n-C14:1)  (cytosol)
   Genes: SAEG_RS15330 or SAEG_RS12770
   MetaNetX MNXR94199

136. Lysophospholipase L1 (2-acylglycerophosphoglycerol, n-C16:0), EC 3.1.1.5
   1-Acyl-sn-glycero-3-phosphoglycerol (n-C16:0) + H2O -> Glycerophosphoglycerol + H+ + Hexadecanoate (n-C16:0)  (cytosol)
   Genes: SAEG_RS12770 or SAEG_RS15330
   MetaNetX MNXR94200

137. Lysophospholipase L1 (2-acylglycerophosphoglycerol, n-C16:1), EC 3.1.1.5
   1-Acyl-sn-glycero-3-phosphoglycerol (n-C16:1) + H2O -> Glycerophosphoglycerol + H+ + Hexadecenoate (n-C16:1)  (cytosol)
   Genes: SAEG_RS12770 or SAEG_RS15330
   MetaNetX MNXR94201

138. Lysophospholipase L1 (2-acylglycerophosphoglycerol, n-C18:0), EC 3.1.1.5
   1-Acyl-sn-glycero-3-phosphoglycerol (n-C18:0) + H2O -> Glycerophosphoglycerol + H+ + octadecanoate (n-C18:0)  (cytosol)
   Genes: SAEG_RS12770 or SAEG_RS15330
   MetaNetX MNXR94202

139. Lysophospholipase L1 (2-acylglycerophosphoglycerol, n-C18:1), EC 3.1.1.5
   1-Acyl-sn-glycero-3-phosphoglycerol (n-C18:1) + H2O -> Glycerophosphoglycerol + H+ + octadecenoate (n-C18:1)  (cytosol)
   Genes: SAEG_RS15330 or SAEG_RS12770
   MetaNetX MNXR69346

140. Lysophospholipase L2 (2-acylglycerophosphotidate, n-C12:0), EC 3.1.1.5
   2-dodecanoyl-sn-glycerol 3-phosphate + H2O -> laurate + Glycerol 3-phosphate + 2 H+  (cytosol)
   Genes: SAEG_RS12770 or SAEG_RS15330
   MetaNetX MNXR69347

141. Lysophospholipase L2 (2-acylglycerophosphotidate, n-C14:0), EC 3.1.1.5
   2-tetradecanoyl-sn-glycerol 3-phosphate + H2O -> Glycerol 3-phosphate + 2 H+ + tetradecanoate (n-C14:0)  (cytosol)
   Genes: SAEG_RS12770 or SAEG_RS15330
   MetaNetX MNXR69348

142. Lysophospholipase L2 (2-acylglycerophosphotidate, n-C14:1), EC 3.1.1.5
   2-tetradec-7-enoyl-sn-glycerol 3-phosphate + H2O -> Glycerol 3-phosphate + 2 H+ + tetradecenoate (n-C14:1)  (cytosol)
   Genes: SAEG_RS12770 or SAEG_RS15330
   MetaNetX MNXR69349

143. Lysophospholipase L2 (2-acylglycerophosphotidate, n-C16:0), EC 3.1.1.5
   2-hexadecanoyl-sn-glycerol 3-phosphate + H2O -> Glycerol 3-phosphate + 2 H+ + Hexadecanoate (n-C16:0)  (cytosol)
   Genes: SAEG_RS12770 or SAEG_RS15330
   MetaNetX MNXR83224

144. Lysophospholipase L2 (2-acylglycerophosphotidate, n-C16:1), EC 3.1.1.5
   2-hexadec-9-enoyl-sn-glycerol 3-phosphate + H2O -> Glycerol 3-phosphate + 2 H+ + Hexadecenoate (n-C16:1)  (cytosol)
   Genes: SAEG_RS12770 or SAEG_RS15330
   MetaNetX MNXR80385

145. Lysophospholipase L2 (2-acylglycerophosphotidate, n-C18:0), EC 3.1.1.5
   2-octadecanoyl-sn-glycerol 3-phosphate + H2O -> Glycerol 3-phosphate + 2 H+ + octadecanoate (n-C18:0)  (cytosol)
   Genes: SAEG_RS12770 or SAEG_RS15330
   MetaNetX MNXR83225

146. Lysophospholipase L2 (2-acylglycerophosphotidate, n-C18:1), EC 3.1.1.5
   2-octadec-11-enoyl-sn-glycerol 3-phosphate + H2O -> Glycerol 3-phosphate + 2 H+ + octadecenoate (n-C18:1)  (cytosol)
   Genes: SAEG_RS12770 or SAEG_RS15330
   MetaNetX MNXR69352

147. Lysophospholipase L2 (2-acylglycerophosphoethanolamine, n-C12:0), EC 3.1.1.5
   2-Acyl-sn-glycero-3-phosphoethanolamine (n-C12:0) + H2O -> laurate + sn-Glycero-3-phosphoethanolamine + H+  (cytosol)
   Genes: SAEG_RS15330 or SAEG_RS12770
   MetaNetX MNXR94217

148. Lysophospholipase L2 (2-acylglycerophosphoethanolamine, n-C14:0), EC 3.1.1.5
   2-Acyl-sn-glycero-3-phosphoethanolamine (n-C14:0) + H2O -> sn-Glycero-3-phosphoethanolamine + H+ + tetradecanoate (n-C14:0)  (cytosol)
   Genes: SAEG_RS15330 or SAEG_RS12770
   MetaNetX MNXR3312

149. Lysophospholipase L2 (2-acylglycerophosphoethanolamine, n-C14:1), EC 3.1.1.5
   2-Acyl-sn-glycero-3-phosphoethanolamine (n-C14:1) + H2O -> sn-Glycero-3-phosphoethanolamine + H+ + tetradecenoate (n-C14:1)  (cytosol)
   Genes: SAEG_RS12770 or SAEG_RS15330
   MetaNetX MNXR94218

150. Lysophospholipase L2 (2-acylglycerophosphoethanolamine, n-C16:0), EC 3.1.1.5
   2-Acyl-sn-glycero-3-phosphoethanolamine (n-C16:0) + H2O -> sn-Glycero-3-phosphoethanolamine + H+ + Hexadecanoate (n-C16:0)  (cytosol)
   Genes: SAEG_RS15330 or SAEG_RS12770
   MetaNetX MNXR69370

151. Lysophospholipase L2 (2-acylglycerophosphoethanolamine, n-C16:1), EC 3.1.1.5
   2-Acyl-sn-glycero-3-phosphoethanolamine (n-C16:1) + H2O -> sn-Glycero-3-phosphoethanolamine + H+ + Hexadecenoate (n-C16:1)  (cytosol)
   Genes: SAEG_RS12770 or SAEG_RS15330
   MetaNetX MNXR94219

152. Lysophospholipase L2 (2-acylglycerophosphoethanolamine, n-C18:0), EC 3.1.1.5
   2-Acyl-sn-glycero-3-phosphoethanolamine (n-C18:0) + H2O -> sn-Glycero-3-phosphoethanolamine + H+ + octadecanoate (n-C18:0)  (cytosol)
   Genes: SAEG_RS12770 or SAEG_RS15330
   MetaNetX MNXR69371

153. Lysophospholipase L2 (2-acylglycerophosphoethanolamine, n-C18:1), EC 3.1.1.5
   2-Acyl-sn-glycero-3-phosphoethanolamine (n-C18:1) + H2O -> sn-Glycero-3-phosphoethanolamine + H+ + octadecenoate (n-C18:1)  (cytosol)
   Genes: SAEG_RS15330 or SAEG_RS12770
   MetaNetX MNXR94220

154. Lysophospholipase L2 (2-acylglycerophosphoglycerol, n-C12:0), EC 3.1.1.5
   2-Acyl-sn-glycero-3-phosphoglycerol (n-C12:0) + H2O -> laurate + Glycerophosphoglycerol + H+  (cytosol)
   Genes: SAEG_RS15330 or SAEG_RS12770
   MetaNetX MNXR94221

155. Lysophospholipase L2 (2-acylglycerophosphoglycerol, n-C14:0), EC 3.1.1.5
   2-Acyl-sn-glycero-3-phosphoglycerol (n-C14:0) + H2O -> Glycerophosphoglycerol + H+ + tetradecanoate (n-C14:0)  (cytosol)
   Genes: SAEG_RS12770 or SAEG_RS15330
   MetaNetX MNXR94222

156. Lysophospholipase L2 (2-acylglycerophosphoglycerol, n-C14:1), EC 3.1.1.5
   2-Acyl-sn-glycero-3-phosphoglycerol (n-C14:1) + H2O -> Glycerophosphoglycerol + H+ + tetradecenoate (n-C14:1)  (cytosol)
   Genes: SAEG_RS12770 or SAEG_RS15330
   MetaNetX MNXR94223

157. Lysophospholipase L2 (2-acylglycerophosphoglycerol, n-C16:0), EC 3.1.1.5
   2-Acyl-sn-glycero-3-phosphoglycerol (n-C16:0) + H2O -> Glycerophosphoglycerol + H+ + Hexadecanoate (n-C16:0)  (cytosol)
   Genes: SAEG_RS12770 or SAEG_RS15330
   MetaNetX MNXR94224

158. Lysophospholipase L2 (2-acylglycerophosphoglycerol, n-C16:1), EC 3.1.1.5
   2-Acyl-sn-glycero-3-phosphoglycerol (n-C16:1) + H2O -> Glycerophosphoglycerol + H+ + Hexadecenoate (n-C16:1)  (cytosol)
   Genes: SAEG_RS12770 or SAEG_RS15330
   MetaNetX MNXR94225

159. Lysophospholipase L2 (2-acylglycerophosphoglycerol, n-C18:0), EC 3.1.1.5
   2-Acyl-sn-glycero-3-phosphoglycerol (n-C18:0) + H2O -> Glycerophosphoglycerol + H+ + octadecanoate (n-C18:0)  (cytosol)
   Genes: SAEG_RS12770 or SAEG_RS15330
   MetaNetX MNXR94226

160. Lysophospholipase L2 (2-acylglycerophosphoglycerol, n-C18:1), EC 3.1.1.5
   2-Acyl-sn-glycero-3-phosphoglycerol (n-C18:1) + H2O -> Glycerophosphoglycerol + H+ + octadecenoate (n-C18:1)  (cytosol)
   Genes: SAEG_RS15330 or SAEG_RS12770
   MetaNetX MNXR94227

Subsystem: Glycerophospholipid metabolism